Path2Models BMID000000142779: Butirosin and neomycin biosynthesis
Organism: Helicobacter pylori (strain F57)
1 reaction and 1 gene.
The model assigns no subsystems; reactions are grouped by the KEGG pathway of their KEGG reaction, so a group may be only a fragment of its pathway. Arrows are two-way because the pipeline did not curate directions.

1. ATP:D-glucose 6-phosphotransferase (MNXR2720_i), EC 2.7.1.1, 2.7.1.2
   H(+) + beta-D-glucose 6-phosphate(2-) + ADP ⇌ ATP + D-glucopyranose  (intracellular)
   Genes: HPF57_1065